One subsystem of AGORA2 Escherichia coli KTE3, a genome-scale metabolic model of Escherichia coli KTE3, version 2.01: 16 reactions and 18 genes.

reaction | equation | compartment | EC | gene rule | PMID
ATP phosphoribosyltransferase | ATP + 5-Phospho-alpha-D-ribose 1-diphosphate => Diphosphate + 1-(5-Phosphoribosyl)-ATP | cytosol | 2.4.2.17 | 1169316.3.2812_1.peg | -
phosphoribosyl-ATP pyrophosphatase | H2O + 1-(5-Phosphoribosyl)-ATP => H+ + Diphosphate + 1-(5-Phosphoribosyl)-AMP | cytosol | 3.6.1.31 | 1169316.3.2819_5_4.peg | -
phosphoribosyl-AMP cyclohydrolase | H2O + 1-(5-Phosphoribosyl)-AMP => 1-(5-Phosphoribosyl)-5-[(5-phosphoribosylamino)methylideneamino]imidazole-4-carboxamide | cytosol | 3.5.4.19 | 1169316.3.2819_5_4.peg | -
1-(5-phosphoribosyl)-5-[(5-phosphoribosylamino)methylideneamino)imidazole-4-carboxamide isomerase | 1-(5-Phosphoribosyl)-5-[(5-phosphoribosylamino)methylideneamino]imidazole-4-carboxamide <=> 5-[(5-phospho-1-deoxyribulos-1-ylamino)methylideneamino]-1-(5-phosphoribosyl)imidazole-4-carboxamide | cytosol | 5.3.1.16 | 1169316.3.2817_6.peg | -
Imidazole-glycerol-3-phosphate synthase | L-glutamine + 5-[(5-phospho-1-deoxyribulos-1-ylamino)methylideneamino]-1-(5-phosphoribosyl)imidazole-4-carboxamide => 5-Amino-1-(5-Phospho-D-ribosyl)imidazole-4-carboxamide + D-erythro-1-(Imidazol-4-yl)glycerol 3-phosphate + L-glutamate + H+ | cytosol | 2.4.2.- | 1169316.3.2816_7.peg | -
imidazoleglycerol-phosphate dehydratase | D-erythro-1-(Imidazol-4-yl)glycerol 3-phosphate => H2O + 3-(Imidazol-4-yl)-2-oxopropyl phosphate | cytosol | 4.2.1.19 | 1169316.3.2815_11_8.peg | -
Histidinol-phosphate aminotransferase (EC 2.6.1.9) | 2-Oxoglutarate + L-Histidinol phosphate <=> L-glutamate + 3-(Imidazol-4-yl)-2-oxopropyl phosphate | cytosol | 2.6.1.9 | 1169316.3.2814_9.peg | -
formimidoylglutamase | N-Formimidoyl-L-glutamate + H2O + H+ => Formamide + L-glutamate | cytosol | 3.5.3.8 | WAU_RS00500 | -
histidinol-phosphatase | H2O + L-Histidinol phosphate => L-Histidinol + phosphate | cytosol | 3.1.3.15 | 1169316.3.2815_11_8.peg | -
histidinol dehydrogenase | H2O + L-Histidinol + 2 NAD+ => 3 H+ + L-histidine + 2 NADH | cytosol | 1.1.1.23 | 1169316.3.2813_15.peg | -
Histidine Decarboxylase | H+ + L-histidine => CO2 + Histamine | cytosol | 4.1.1.22, 4.1.1.28 | WP_001005584.1 or WAU_RS00750 | -
L-histidinol:NAD+ oxidoreductase | L-Histidinol + NAD+ <=> H+ + L-Histidinal + NADH | cytosol | - | (WAU_RS10885 or WP_001513845.1) or (WAU_RS10885 or WP_001513845.1) | -
L-histidinal:NAD+ oxidoreductase | H2O + L-Histidinal + NAD+ => 2 H+ + L-histidine + NADH | cytosol | - | (WAU_RS10885 or WP_001513845.1) or (WP_001513845.1 or WAU_RS10885) | -
Imidazole Acetaldeyde Dehydrogenase | H2O + imidazole-4-acetaldehyde + NAD+ => 2 H+ + imidazol-4-ylacetate + NADH | cytosol | 1.2.1.3 | WP_000115979.1 or WP_000153502.1 or WP_000183978.1 or WP_000997839.1 | -
iad[c] amidohydrolase | H2O + Indole-3-acetamide => indole-3-acetate + Ammonium | cytosol | 3.5.1.4 | WAU_RS19430 | -
N-Formyl-L-aspartate amidohydrolase | H2O + N-Formyl-L-aspartate <=> L-aspartate + Formate | cytosol | - | WAU_RS12165 | -

Subsystem: Histidine metabolism